Organism: Mus musculus
Category: Metabolic

## Description
A triglyceride (TG, triacylglycerol, TAG, or triacylglyceride) is an ester derived from glycerol and three fatty acids. Triglycerides are the main constituents of body fat in humans and other animals, as well as vegetable fat. They are also present in the blood to enable the bidirectional transference of adipose fat and blood glucose from the liver, and are a major component of human skin oils (Wikipedia). De novo biosynthesis of triglycerides is also known as the phosphatidic acid pathway, and it is mainly associated with the liver and adipose tissue. All membrane-localized enzymes are coloured dark green in the image. First, dihydroxyacetone phosphate (or glycerone phosphate) from glycolysis is used by the cytosolic enzyme glycerol-3-phosphate dehydrogenase [NAD(+)] to synthesize sn-glycerol 3-phosphate. Second, the mitochondrial outer membrane enzyme glycerol-3-phosphate acyltransferase esterifies an acyl-group to the sn-1 position of sn-glycerol 3-phosphate to form 1-acyl-sn-glycerol 3-phosphate (lysophosphatidic acid or LPA). The next three steps are localized to the endoplasmic reticulum membrane. The enzyme 1-acyl-sn-glycerol-3-phosphate acyltransferase converts LPA into phosphatidic acid (1,2-diacyl-sn-glycerol 3-phosphate) by esterifying an acyl-group to the sn-2 position of the glycerol backbone. Next, magnesium-dependent phosphatidate phosphatase catalyzes the conversion of phosphatidic acid into diacylglycerol. Last, the enzyme diacylglycerol O-acyltransferase synthesizes triacylglycerol from diacylglycerol and a fatty acyl-CoA.

## Proteins
Diacylglycerol O-acyltransferase 1 (Dgat1, Q9Z2A7); Glycerol-3-phosphate acyltransferase 1, mitochondrial (Gpam, Q61586); Phosphatidate phosphatase LPIN1 (Lpin1, Q91ZP3); 1-acyl-sn-glycerol-3-phosphate acyltransferase beta (Agpat2, Q8K3K7); Glycerol-3-phosphate dehydrogenase [NAD(+)], cytoplasmic (Gpd1, P13707)

## Metabolites
Coenzyme A; DG(19:0/i-22:0/0:0); Dihydroxyacetone phosphate; Glycerol 3-phosphate; Heptadecanoyl-CoA; Hydrogen Ion; Isodocosanoyl-CoA; LPA(19:0/0:0); NAD; NADH; Nonadecanoyl-CoA; PA(19:0/i-22:0); Phosphate; TG(19:0/i-22:0/17:0); Water

## Reactions
1. NADH + Dihydroxyacetone phosphate + Hydrogen Ion => NAD + Glycerol 3-phosphate; catalysed by Glycerol-3-phosphate dehydrogenase [NAD(+)], cytoplasmic (Gpd1)
2. Nonadecanoyl-CoA + Glycerol 3-phosphate => Coenzyme A + LPA(19:0/0:0); catalysed by Glycerol-3-phosphate acyltransferase 1, mitochondrial (Gpam)
3. Transport: LPA(19:0/0:0) [Mitochondrial Outer Membrane] => LPA(19:0/0:0) [Endoplasmic Reticulum Membrane]
4. Isodocosanoyl-CoA + LPA(19:0/0:0) => Coenzyme A + PA(19:0/i-22:0); catalysed by 1-acyl-sn-glycerol-3-phosphate acyltransferase beta (Agpat2)
5. PA(19:0/i-22:0) + Water => DG(19:0/i-22:0/0:0) + Phosphate; catalysed by Phosphatidate phosphatase LPIN1 (Lpin1)
6. Heptadecanoyl-CoA + DG(19:0/i-22:0/0:0) => Coenzyme A + TG(19:0/i-22:0/17:0); catalysed by Diacylglycerol O-acyltransferase 1 (Dgat1)

## Linked pathways
Glycolysis via Dihydroxyacetone phosphate

Pathway: De Novo Triacylglycerol Biosynthesis TG(19:0/i-22:0/17:0) (SMP0101739, PW102779)